Pathway: Fatty acid metabolism - Lysinibacillus sp. YS11
KEGG pathway lys01212
Organism: Lysinibacillus sp. YS11 (Prokaryotes > Bacteria > Bacilli > Lysinibacillus)
The steps and any description are KEGG's general ones. This genome's genes are matched to them by orthology.
Class: Pathway map

[Fatty acid biosynthesis, elongation (module M00083, complete in this genome)]
1) Acetyl-[acyl-carrier protein] + Malonyl-[acyl-carrier protein] => Acetoacetyl-[acp]. Acetyl-[acyl-carrier protein] + Malonyl-[acyl-carrier protein] <=> Acetoacetyl-[acp] + CO2 + Acyl-carrier protein (R04355, EC 2.3.1.179). Catalysed by 3-oxoacyl-[acyl-carrier-protein] synthase II: fabF (LBYS11_03510), fabF (LBYS11_10915).
2) Acetoacetyl-[acp] => (3R)-3-Hydroxybutanoyl-[acyl-carrier protein]. (3R)-3-Hydroxybutanoyl-[acyl-carrier protein] + NADP+ <=> Acetoacetyl-[acp] + NADPH + H+ (R04533, EC 1.1.1.100). Catalysed by 3-oxoacyl-[acyl-carrier protein] reductase: LBYS11_04830, LBYS11_05355, LBYS11_06460, LBYS11_07920, LBYS11_08810, LBYS11_10060, LBYS11_11655, LBYS11_11895, LBYS11_12490, LBYS11_13360, LBYS11_19915, LBYS11_21890.
3) (3R)-3-Hydroxybutanoyl-[acyl-carrier protein] => But-2-enoyl-[acyl-carrier protein]. (3R)-3-Hydroxybutanoyl-[acyl-carrier protein] <=> But-2-enoyl-[acyl-carrier protein] + H2O (R04428, EC 4.2.1.59). Catalysed by 3-hydroxyacyl-[acyl-carrier-protein] dehydratase: fabZ (LBYS11_02950), fabZ (LBYS11_10715).
4) But-2-enoyl-[acyl-carrier protein] => Butyryl-[acp]. Butyryl-[acp] + NAD+ <=> But-2-enoyl-[acyl-carrier protein] + NADH + H+ (R04429, EC 1.3.1.9). Catalysed by enoyl-[acyl-carrier protein] reductase I: LBYS11_06725. Alternatively: Butyryl-[acp] + NADP+ <=> But-2-enoyl-[acyl-carrier protein] + NADPH + H+ (R04430, EC 1.3.1.10). Catalysed by enoyl-[acyl-carrier protein] reductase I: LBYS11_06725.
5) Butyryl-[acp] + Malonyl-[acyl-carrier protein] => 3-Oxohexanoyl-[acp]. Butyryl-[acp] + Malonyl-[acyl-carrier protein] <=> 3-Oxohexanoyl-[acp] + CO2 + Acyl-carrier protein (R04952, EC 2.3.1.179). Catalysed by 3-oxoacyl-[acyl-carrier-protein] synthase II: fabF.
6) 3-Oxohexanoyl-[acp] => (3R)-3-Hydroxyhexanoyl-[acyl-carrier protein]. (3R)-3-Hydroxyhexanoyl-[acyl-carrier protein] + NADP+ <=> 3-Oxohexanoyl-[acp] + NADPH + H+ (R04953, EC 1.1.1.100). Catalysed by 3-oxoacyl-[acyl-carrier protein] reductase: LBYS11_04830, LBYS11_05355, LBYS11_06460, LBYS11_07920, LBYS11_08810, LBYS11_10060, LBYS11_11655, LBYS11_11895, LBYS11_12490, LBYS11_13360, LBYS11_19915, LBYS11_21890.
7) (3R)-3-Hydroxyhexanoyl-[acyl-carrier protein] => trans-Hex-2-enoyl-[acp]. (3R)-3-Hydroxyhexanoyl-[acyl-carrier protein] <=> trans-Hex-2-enoyl-[acp] + H2O (R04954, EC 4.2.1.59). Catalysed by 3-hydroxyacyl-[acyl-carrier-protein] dehydratase: fabZ.
8) trans-Hex-2-enoyl-[acp] => Hexanoyl-[acp]. Hexanoyl-[acp] + NAD+ <=> trans-Hex-2-enoyl-[acp] + NADH + H+ (R04955, EC 1.3.1.9). Catalysed by enoyl-[acyl-carrier protein] reductase I: LBYS11_06725. Alternatively: Hexanoyl-[acp] + NADP+ <=> trans-Hex-2-enoyl-[acp] + NADPH + H+ (R04956, EC 1.3.1.10). Catalysed by enoyl-[acyl-carrier protein] reductase I: LBYS11_06725.
9) Hexanoyl-[acp] + Malonyl-[acyl-carrier protein] => 3-Oxooctanoyl-[acp]. Hexanoyl-[acp] + Malonyl-[acyl-carrier protein] <=> 3-Oxooctanoyl-[acp] + CO2 + Acyl-carrier protein (R04957, EC 2.3.1.179). Catalysed by 3-oxoacyl-[acyl-carrier-protein] synthase II: fabF.
10) 3-Oxooctanoyl-[acp] => (3R)-3-Hydroxyoctanoyl-[acyl-carrier protein]. (3R)-3-Hydroxyoctanoyl-[acyl-carrier protein] + NADP+ <=> 3-Oxooctanoyl-[acp] + NADPH + H+ (R04536, EC 1.1.1.100). Catalysed by 3-oxoacyl-[acyl-carrier protein] reductase: LBYS11_04830, LBYS11_05355, LBYS11_06460, LBYS11_07920, LBYS11_08810, LBYS11_10060, LBYS11_11655, LBYS11_11895, LBYS11_12490, LBYS11_13360, LBYS11_19915, LBYS11_21890.
11) (3R)-3-Hydroxyoctanoyl-[acyl-carrier protein] => trans-Oct-2-enoyl-[acp]. (3R)-3-Hydroxyoctanoyl-[acyl-carrier protein] <=> trans-Oct-2-enoyl-[acp] + H2O (R04537, EC 4.2.1.59). Catalysed by 3-hydroxyacyl-[acyl-carrier-protein] dehydratase: fabZ.
12) trans-Oct-2-enoyl-[acp] => Octanoyl-[acp]. Octanoyl-[acp] + NAD+ <=> trans-Oct-2-enoyl-[acp] + NADH + H+ (R04958, EC 1.3.1.9). Catalysed by enoyl-[acyl-carrier protein] reductase I: LBYS11_06725. Alternatively: Octanoyl-[acp] + NADP+ <=> trans-Oct-2-enoyl-[acp] + NADPH + H+ (R04959, EC 1.3.1.10). Catalysed by enoyl-[acyl-carrier protein] reductase I: LBYS11_06725.
13) Octanoyl-[acp] + Malonyl-[acyl-carrier protein] => 3-Oxodecanoyl-[acp]. Octanoyl-[acp] + Malonyl-[acyl-carrier protein] <=> 3-Oxodecanoyl-[acp] + CO2 + Acyl-carrier protein (R04960, EC 2.3.1.179). Catalysed by 3-oxoacyl-[acyl-carrier-protein] synthase II: fabF.
14) 3-Oxodecanoyl-[acp] => (3R)-3-Hydroxydecanoyl-[acyl-carrier protein]. (3R)-3-Hydroxydecanoyl-[acyl-carrier protein] + NADP+ <=> 3-Oxodecanoyl-[acp] + NADPH (R04534, EC 1.1.1.100). Catalysed by 3-oxoacyl-[acyl-carrier protein] reductase: LBYS11_04830, LBYS11_05355, LBYS11_06460, LBYS11_07920, LBYS11_08810, LBYS11_10060, LBYS11_11655, LBYS11_11895, LBYS11_12490, LBYS11_13360, LBYS11_19915, LBYS11_21890.
15) (3R)-3-Hydroxydecanoyl-[acyl-carrier protein] => trans-Dec-2-enoyl-[acp]. (3R)-3-Hydroxydecanoyl-[acyl-carrier protein] <=> trans-Dec-2-enoyl-[acp] + H2O (R04535, EC 4.2.1.59). Catalysed by 3-hydroxyacyl-[acyl-carrier-protein] dehydratase: fabZ.
16) trans-Dec-2-enoyl-[acp] => Decanoyl-[acp]. Decanoyl-[acp] + NAD+ <=> trans-Dec-2-enoyl-[acp] + NADH + H+ (R04961, EC 1.3.1.9). Catalysed by enoyl-[acyl-carrier protein] reductase I: LBYS11_06725. Alternatively: Decanoyl-[acp] + NADP+ <=> trans-Dec-2-enoyl-[acp] + NADPH + H+ (R04962, EC 1.3.1.10). Catalysed by enoyl-[acyl-carrier protein] reductase I: LBYS11_06725.
17) Decanoyl-[acp] + Malonyl-[acyl-carrier protein] => 3-Oxododecanoyl-[acp]. Decanoyl-[acp] + Malonyl-[acyl-carrier protein] <=> 3-Oxododecanoyl-[acp] + CO2 + Acyl-carrier protein (R04963, EC 2.3.1.179). Catalysed by 3-oxoacyl-[acyl-carrier-protein] synthase II: fabF.
18) 3-Oxododecanoyl-[acp] => (3R)-3-Hydroxydodecanoyl-[acyl-carrier protein]. (3R)-3-Hydroxydodecanoyl-[acyl-carrier protein] + NADP+ <=> 3-Oxododecanoyl-[acp] + NADPH + H+ (R04964, EC 1.1.1.100). Catalysed by 3-oxoacyl-[acyl-carrier protein] reductase: LBYS11_04830, LBYS11_05355, LBYS11_06460, LBYS11_07920, LBYS11_08810, LBYS11_10060, LBYS11_11655, LBYS11_11895, LBYS11_12490, LBYS11_13360, LBYS11_19915, LBYS11_21890.
19) (3R)-3-Hydroxydodecanoyl-[acyl-carrier protein] => trans-Dodec-2-enoyl-[acp]. (3R)-3-Hydroxydodecanoyl-[acyl-carrier protein] <=> trans-Dodec-2-enoyl-[acp] + H2O (R04965, EC 4.2.1.59). Catalysed by 3-hydroxyacyl-[acyl-carrier-protein] dehydratase: fabZ.
20) trans-Dodec-2-enoyl-[acp] => Dodecanoyl-[acyl-carrier protein]. Dodecanoyl-[acyl-carrier protein] + NAD+ <=> trans-Dodec-2-enoyl-[acp] + NADH + H+ (R04724, EC 1.3.1.9). Catalysed by enoyl-[acyl-carrier protein] reductase I: LBYS11_06725. Alternatively: Dodecanoyl-[acyl-carrier protein] + NADP+ <=> trans-Dodec-2-enoyl-[acp] + NADPH + H+ (R04725, EC 1.3.1.10). Catalysed by enoyl-[acyl-carrier protein] reductase I: LBYS11_06725.
21) Dodecanoyl-[acyl-carrier protein] + Malonyl-[acyl-carrier protein] => 3-Oxotetradecanoyl-[acp]. Dodecanoyl-[acyl-carrier protein] + Malonyl-[acyl-carrier protein] <=> 3-Oxotetradecanoyl-[acp] + CO2 + Acyl-carrier protein (R04726, EC 2.3.1.179). Catalysed by 3-oxoacyl-[acyl-carrier-protein] synthase II: fabF.
22) 3-Oxotetradecanoyl-[acp] => (3R)-3-Hydroxytetradecanoyl-[acyl-carrier protein]. (3R)-3-Hydroxytetradecanoyl-[acyl-carrier protein] + NADP+ <=> 3-Oxotetradecanoyl-[acp] + NADPH + H+ (R04566, EC 1.1.1.100). Catalysed by 3-oxoacyl-[acyl-carrier protein] reductase: LBYS11_04830, LBYS11_05355, LBYS11_06460, LBYS11_07920, LBYS11_08810, LBYS11_10060, LBYS11_11655, LBYS11_11895, LBYS11_12490, LBYS11_13360, LBYS11_19915, LBYS11_21890.
23) (3R)-3-Hydroxytetradecanoyl-[acyl-carrier protein] => trans-Tetradec-2-enoyl-[acp]. (3R)-3-Hydroxytetradecanoyl-[acyl-carrier protein] <=> trans-Tetradec-2-enoyl-[acp] + H2O (R04568, EC 4.2.1.59). Catalysed by 3-hydroxyacyl-[acyl-carrier-protein] dehydratase: fabZ.
24) trans-Tetradec-2-enoyl-[acp] => Tetradecanoyl-[acp]. Tetradecanoyl-[acp] + NAD+ <=> trans-Tetradec-2-enoyl-[acp] + NADH + H+ (R04966, EC 1.3.1.9). Catalysed by enoyl-[acyl-carrier protein] reductase I: LBYS11_06725. Alternatively: Tetradecanoyl-[acp] + NADP+ <=> trans-Tetradec-2-enoyl-[acp] + NADPH + H+ (R04967, EC 1.3.1.10). Catalysed by enoyl-[acyl-carrier protein] reductase I: LBYS11_06725.
25) Tetradecanoyl-[acp] + Malonyl-[acyl-carrier protein] => 3-Oxohexadecanoyl-[acp]. Tetradecanoyl-[acp] + Malonyl-[acyl-carrier protein] <=> 3-Oxohexadecanoyl-[acp] + CO2 + Acyl-carrier protein (R04968, EC 2.3.1.179). Catalysed by 3-oxoacyl-[acyl-carrier-protein] synthase II: fabF.
26) 3-Oxohexadecanoyl-[acp] => (3R)-3-Hydroxypalmitoyl-[acyl-carrier protein]. (3R)-3-Hydroxypalmitoyl-[acyl-carrier protein] + NADP+ <=> 3-Oxohexadecanoyl-[acp] + NADPH + H+ (R04543, EC 1.1.1.100). Catalysed by 3-oxoacyl-[acyl-carrier protein] reductase: LBYS11_04830, LBYS11_05355, LBYS11_06460, LBYS11_07920, LBYS11_08810, LBYS11_10060, LBYS11_11655, LBYS11_11895, LBYS11_12490, LBYS11_13360, LBYS11_19915, LBYS11_21890.
27) (3R)-3-Hydroxypalmitoyl-[acyl-carrier protein] => trans-Hexadec-2-enoyl-[acp]. (3R)-3-Hydroxypalmitoyl-[acyl-carrier protein] <=> trans-Hexadec-2-enoyl-[acp] + H2O (R04544, EC 4.2.1.59). Catalysed by 3-hydroxyacyl-[acyl-carrier-protein] dehydratase: fabZ.
28) trans-Hexadec-2-enoyl-[acp] => Hexadecanoyl-[acp]. Hexadecanoyl-[acp] + NAD+ <=> trans-Hexadec-2-enoyl-[acp] + NADH + H+ (R04969, EC 1.3.1.9). Catalysed by enoyl-[acyl-carrier protein] reductase I: LBYS11_06725. Alternatively: Hexadecanoyl-[acp] + NADP+ <=> trans-Hexadec-2-enoyl-[acp] + NADPH + H+ (R04970, EC 1.3.1.10). Catalysed by enoyl-[acyl-carrier protein] reductase I: LBYS11_06725.

[beta-Oxidation (module M00087, complete in this genome)]
1) Palmitoyl-CoA => trans-Hexadec-2-enoyl-CoA. Palmitoyl-CoA + FAD <=> trans-Hexadec-2-enoyl-CoA + FADH2 (R01279, EC 1.3.8.7). Catalysed by acyl-CoA dehydrogenase: LBYS11_00240, LBYS11_02025, LBYS11_12800.
2) trans-Hexadec-2-enoyl-CoA <=> (S)-3-Hydroxyhexadecanoyl-CoA. (S)-3-Hydroxyhexadecanoyl-CoA <=> trans-Hexadec-2-enoyl-CoA + H2O (R04738, EC 4.2.1.17). Catalysed by enoyl-CoA hydratase: LBYS11_16645.
3) (S)-3-Hydroxyhexadecanoyl-CoA <=> 3-Oxopalmitoyl-CoA. (S)-3-Hydroxyhexadecanoyl-CoA + NAD+ <=> 3-Oxopalmitoyl-CoA + NADH + H+ (R04737, EC 1.1.1.35). Catalysed by 3-hydroxyacyl-CoA dehydrogenase: LBYS11_18480; 3-hydroxyacyl-CoA dehydrogenase: LBYS11_18390.
4) 3-Oxopalmitoyl-CoA <=> Tetradecanoyl-CoA + Acetyl-CoA. Tetradecanoyl-CoA + Acetyl-CoA <=> CoA + 3-Oxopalmitoyl-CoA (R03991, EC 2.3.1.16). Catalysed by acetyl-CoA acyltransferase: LBYS11_06875, LBYS11_18385.
5) Tetradecanoyl-CoA => trans-Tetradec-2-enoyl-CoA. Tetradecanoyl-CoA + FAD <=> trans-Tetradec-2-enoyl-CoA + FADH2 (R03990, EC 1.3.8.7). Catalysed by acyl-CoA dehydrogenase: LBYS11_00240, LBYS11_02025, LBYS11_12800.
6) trans-Tetradec-2-enoyl-CoA <=> (S)-3-Hydroxytetradecanoyl-CoA. (S)-3-Hydroxytetradecanoyl-CoA <=> trans-Tetradec-2-enoyl-CoA + H2O (R04740, EC 4.2.1.17). Catalysed by enoyl-CoA hydratase: LBYS11_16645.
7) (S)-3-Hydroxytetradecanoyl-CoA <=> 3-Oxotetradecanoyl-CoA. (S)-3-Hydroxytetradecanoyl-CoA + NAD+ <=> 3-Oxotetradecanoyl-CoA + NADH (R04739, EC 1.1.1.35). Catalysed by 3-hydroxyacyl-CoA dehydrogenase: LBYS11_18480; 3-hydroxyacyl-CoA dehydrogenase: LBYS11_18390.
8) 3-Oxotetradecanoyl-CoA <=> Lauroyl-CoA + Acetyl-CoA. Lauroyl-CoA + Acetyl-CoA <=> CoA + 3-Oxotetradecanoyl-CoA (R03858, EC 2.3.1.16). Catalysed by acetyl-CoA acyltransferase: LBYS11_06875, LBYS11_18385.
9) Lauroyl-CoA => 2-trans-Dodecenoyl-CoA. Lauroyl-CoA + FAD <=> 2-trans-Dodecenoyl-CoA + FADH2 (R03857, EC 1.3.8.7). Catalysed by acyl-CoA dehydrogenase: LBYS11_00240, LBYS11_02025, LBYS11_12800.
10) 2-trans-Dodecenoyl-CoA <=> (S)-3-Hydroxydodecanoyl-CoA. (S)-3-Hydroxydodecanoyl-CoA <=> 2-trans-Dodecenoyl-CoA + H2O (R04170, EC 4.2.1.17). Catalysed by enoyl-CoA hydratase: LBYS11_16645.
11) (S)-3-Hydroxydodecanoyl-CoA <=> 3-Oxododecanoyl-CoA. (S)-3-Hydroxydodecanoyl-CoA + NAD+ <=> 3-Oxododecanoyl-CoA + NADH + H+ (R04741, EC 1.1.1.35). Catalysed by 3-hydroxyacyl-CoA dehydrogenase: LBYS11_18480; 3-hydroxyacyl-CoA dehydrogenase: LBYS11_18390.
12) 3-Oxododecanoyl-CoA <=> Decanoyl-CoA + Acetyl-CoA. Decanoyl-CoA + Acetyl-CoA <=> CoA + 3-Oxododecanoyl-CoA (R04742, EC 2.3.1.16). Catalysed by acetyl-CoA acyltransferase: LBYS11_06875, LBYS11_18385.
13) Decanoyl-CoA => trans-Dec-2-enoyl-CoA. Decanoyl-CoA + FAD <=> trans-Dec-2-enoyl-CoA + FADH2 (R04754, EC 1.3.8.7). Catalysed by acyl-CoA dehydrogenase: LBYS11_00240, LBYS11_02025, LBYS11_12800.
14) trans-Dec-2-enoyl-CoA <=> (S)-Hydroxydecanoyl-CoA. (S)-Hydroxydecanoyl-CoA <=> trans-Dec-2-enoyl-CoA + H2O (R04744, EC 4.2.1.17). Catalysed by enoyl-CoA hydratase: LBYS11_16645.
15) (S)-Hydroxydecanoyl-CoA <=> 3-Oxodecanoyl-CoA. (S)-Hydroxydecanoyl-CoA + NAD+ <=> 3-Oxodecanoyl-CoA + NADH + H+ (R04743, EC 1.1.1.35). Catalysed by 3-hydroxyacyl-CoA dehydrogenase: LBYS11_18480; 3-hydroxyacyl-CoA dehydrogenase: LBYS11_18390.
16) 3-Oxodecanoyl-CoA <=> Octanoyl-CoA + Acetyl-CoA. Octanoyl-CoA + Acetyl-CoA <=> CoA + 3-Oxodecanoyl-CoA (R03778, EC 2.3.1.16). Catalysed by acetyl-CoA acyltransferase: LBYS11_06875, LBYS11_18385.
17) Octanoyl-CoA => trans-Oct-2-enoyl-CoA. Octanoyl-CoA + FAD <=> trans-Oct-2-enoyl-CoA + FADH2 (R03777, EC 1.3.8.7). Catalysed by acyl-CoA dehydrogenase: LBYS11_00240, LBYS11_02025, LBYS11_12800.
18) trans-Oct-2-enoyl-CoA <=> (S)-3-Hydroxyoctanoyl-CoA. (S)-3-Hydroxyoctanoyl-CoA <=> trans-Oct-2-enoyl-CoA + H2O (R04746, EC 4.2.1.17). Catalysed by enoyl-CoA hydratase: LBYS11_16645.
19) (S)-3-Hydroxyoctanoyl-CoA <=> 3-Oxooctanoyl-CoA. (S)-3-Hydroxyoctanoyl-CoA + NAD+ <=> 3-Oxooctanoyl-CoA + NADH + H+ (R04745, EC 1.1.1.35). Catalysed by 3-hydroxyacyl-CoA dehydrogenase: LBYS11_18480; 3-hydroxyacyl-CoA dehydrogenase: LBYS11_18390.
20) 3-Oxooctanoyl-CoA <=> Hexanoyl-CoA + Acetyl-CoA. Hexanoyl-CoA + Acetyl-CoA <=> CoA + 3-Oxooctanoyl-CoA (R04747, EC 2.3.1.16). Catalysed by acetyl-CoA acyltransferase: LBYS11_06875, LBYS11_18385.
21) Hexanoyl-CoA => trans-Hex-2-enoyl-CoA. Hexanoyl-CoA + FAD <=> trans-Hex-2-enoyl-CoA + FADH2 (R04751, EC 1.3.8.1, 1.3.8.7). Catalysed by butyryl-CoA dehydrogenase: LBYS11_02695; acyl-CoA dehydrogenase: LBYS11_00240, LBYS11_02025, LBYS11_12800.
22) trans-Hex-2-enoyl-CoA <=> (S)-Hydroxyhexanoyl-CoA. Reaction R04749. No gene is listed for this step.
23) (S)-Hydroxyhexanoyl-CoA <=> 3-Oxohexanoyl-CoA. (S)-Hydroxyhexanoyl-CoA + NAD+ <=> 3-Oxohexanoyl-CoA + NADH + H+ (R04748, EC 1.1.1.35). Catalysed by 3-hydroxyacyl-CoA dehydrogenase: LBYS11_18480; 3-hydroxyacyl-CoA dehydrogenase: LBYS11_18390.
24) 3-Oxohexanoyl-CoA <=> Butanoyl-CoA + Acetyl-CoA. Acetyl-CoA + Butanoyl-CoA <=> CoA + 3-Oxohexanoyl-CoA (R01177, EC 2.3.1.16, 2.3.1.9). Catalysed by acetyl-CoA C-acetyltransferase: LBYS11_02680, LBYS11_05880; acetyl-CoA acyltransferase: LBYS11_06875, LBYS11_18385.
25) Butanoyl-CoA <=> Crotonoyl-CoA. Butanoyl-CoA + FAD <=> FADH2 + Crotonoyl-CoA (R01175, EC 1.3.8.1, 1.3.8.7). Catalysed by butyryl-CoA dehydrogenase: LBYS11_02695; acyl-CoA dehydrogenase: LBYS11_00240, LBYS11_02025, LBYS11_12800.
26) Crotonoyl-CoA <=> (S)-3-Hydroxybutanoyl-CoA. (S)-3-Hydroxybutanoyl-CoA <=> Crotonoyl-CoA + H2O (R03026, EC 4.2.1.17). Catalysed by enoyl-CoA hydratase: LBYS11_16645.
27) (S)-3-Hydroxybutanoyl-CoA <=> Acetoacetyl-CoA. (S)-3-Hydroxybutanoyl-CoA + NAD+ <=> Acetoacetyl-CoA + NADH + H+ (R01975, EC 1.1.1.35). Catalysed by 3-hydroxyacyl-CoA dehydrogenase: LBYS11_18480; 3-hydroxyacyl-CoA dehydrogenase: LBYS11_18390.
28) Acetoacetyl-CoA <=> Acetyl-CoA. 2 Acetyl-CoA <=> CoA + Acetoacetyl-CoA (R00238, EC 2.3.1.16, 2.3.1.9). Catalysed by acetyl-CoA C-acetyltransferase: LBYS11_02680, LBYS11_05880; acetyl-CoA acyltransferase: LBYS11_06875, LBYS11_18385.

[Fatty acid biosynthesis, initiation (module M00082, complete in this genome)]
1) Acetyl-CoA => Malonyl-CoA. ATP + Acetyl-CoA + HCO3- <=> ADP + Orthophosphate + Malonyl-CoA (R00742, EC 6.4.1.2). Catalysed by acetyl-CoA carboxylase, biotin carboxylase subunit: LBYS11_02260, accC (LBYS11_14250); acetyl-CoA carboxylase carboxyl transferase subunit alpha: LBYS11_11375, LBYS11_17000; acetyl-CoA carboxylase carboxyl transferase subunit beta: LBYS11_11380; acetyl-CoA carboxylase biotin carboxyl carrier protein: LBYS11_02265, accB (LBYS11_14255).
2) Malonyl-CoA => Malonyl-[acyl-carrier protein]. Malonyl-CoA + Acyl-carrier protein <=> CoA + Malonyl-[acyl-carrier protein] (R01626, EC 2.3.1.39). Catalysed by [acyl-carrier-protein] S-malonyltransferase: fabD (LBYS11_04825).
3) From the substrate of step 1: Acetyl-CoA => Acetyl-[acyl-carrier protein]. Reaction R01624. No gene is listed for this step.
4) Acetyl-[acyl-carrier protein] + Malonyl-[acyl-carrier protein] => Acetoacetyl-[acp]. Reaction R04355 (fabF), as in step 1 of module M00083.
  Alternative to steps 3-4: Acetyl-CoA + Malonyl-[acyl-carrier protein] => Acetoacetyl-[acp]. Acetyl-CoA + Malonyl-[acyl-carrier protein] <=> Acetoacetyl-[acp] + CoA + CO2 (R10707, EC 2.3.1.180). Catalysed by 3-oxoacyl-[acyl-carrier-protein] synthase III: LBYS11_00205, LBYS11_00230, LBYS11_03505.

[Further reactions]
  Hexadecanoic acid => Palmitoyl-CoA. ATP + Hexadecanoic acid + CoA <=> AMP + Palmitoyl-CoA + Diphosphate (R01280, EC 6.2.1.3). Catalysed by long-chain-fatty-acid---CoA ligase: LBYS11_16655, LBYS11_18990, LBYS11_19805.
  Hexadecanoyl-[acp] => 3-Oxostearoyl-[acp]. Hexadecanoyl-[acp] + Malonyl-[acyl-carrier protein] <=> 3-Oxostearoyl-[acp] + Acyl-carrier protein + CO2 (R07762, EC 2.3.1.179). Catalysed by 3-oxoacyl-[acyl-carrier-protein] synthase II: fabF.
  3-Oxostearoyl-[acp] => (3R)-3-Hydroxyoctadecanoyl-[acyl-carrier protein]. 3-Oxostearoyl-[acp] + NADPH + H+ <=> (3R)-3-Hydroxyoctadecanoyl-[acyl-carrier protein] + NADP+ (R07763, EC 1.1.1.100). Catalysed by 3-oxoacyl-[acyl-carrier protein] reductase: LBYS11_04830, LBYS11_05355, LBYS11_06460, LBYS11_07920, LBYS11_08810, LBYS11_10060, LBYS11_11655, LBYS11_11895, LBYS11_12490, LBYS11_13360, LBYS11_19915, LBYS11_21890.
  (3R)-3-Hydroxyoctadecanoyl-[acyl-carrier protein] => (2E)-Octadecenoyl-[acp]. (3R)-3-Hydroxyoctadecanoyl-[acyl-carrier protein] <=> (2E)-Octadecenoyl-[acp] + H2O (R07764, EC 2.3.1.-, 4.2.1.-). Catalysed by 3-hydroxyacyl-[acyl-carrier-protein] dehydratase: fabZ.
  (2E)-Octadecenoyl-[acp] => Octadecanoyl-[acyl-carrier protein]. (2E)-Octadecenoyl-[acp] + NADH + H+ <=> Octadecanoyl-[acyl-carrier protein] + NAD+ (R07765, EC 1.3.1.9). Catalysed by enoyl-[acyl-carrier protein] reductase I: LBYS11_06725.

[Modules complete in this genome]
  beta-Oxidation, acyl-CoA synthesis (M00086)
  Fatty acid biosynthesis, initiation (M00082)
  Fatty acid biosynthesis, elongation (M00083)
  beta-Oxidation (M00087)
